One subsystem of Lactobacillus rhamnosus strain Lrh30 (Tjmoutinho/Lactobacillus), a genome-scale metabolic model of Lacticaseibacillus rhamnosus: 20 reactions and 23 genes.
The model file names no subsystems; reactions are grouped by the subsystem or pathway that their identifiers have in BiGG, VMH, KEGG or MetaCyc, so a group may be only a fragment of its pathway.

1. ATP:L-aspartate 4-phosphotransferase, EC 2.7.2.4
   ATP + L-Aspartate <=> ADP + 4-Phospho-L-aspartate  (cytosol)
   Genes: 47715_._156_._peg_._1625 or 47715_._156_._peg_._1984

2. L-Aspartate-4-semialdehyde:NADP+ oxidoreductase (phosphorylating), EC 1.2.1.11
   NADPH + H+ + 4-Phospho-L-aspartate => NADP + Phosphate + L-Aspartate4-semialdehyde  (cytosol)
   Genes: 47715_._156_._peg_._1986 or 47715_._156_._peg_._1986

3. L-Homoserine:NAD+ oxidoreductase, EC 1.1.1.3
   NAD + L-Homoserine <=> NADH + H+ + L-Aspartate4-semialdehyde  (cytosol)
   Genes: 47715_._156_._peg_._1626 or 47715_._156_._peg_._1626

4. L-Homoserine:NADP+ oxidoreductase, EC 1.1.1.3
   NADP + L-Homoserine <=> NADPH + H+ + L-Aspartate4-semialdehyde  (cytosol)
   Genes: 47715_._156_._peg_._1626 or 47715_._156_._peg_._1626

5. ATP:(R)-glycerate 3-phosphotransferase, EC 2.7.1.31
   ATP + Glycerate <=> ADP + H+ + 3-Phosphoglycerate  (cytosol)
   Genes: 47715_._156_._peg_._1874

6. 3-Phospho-D-glycerate:NAD+ 2-oxidoreductase, EC 1.1.1.95
   NAD + 3-Phosphoglycerate <=> NADH + H+ + 3-Phosphonooxypyruvate  (cytosol)
   Genes: 47715_._156_._peg_._1124 or 47715_._156_._peg_._597 or 47715_._156_._peg_._828

7. D-Glycerate:NADP+ 2-oxidoreductase, EC 1.1.1.79, 1.1.1.81
   NADP + Glycerate <=> NADPH + H+ + Hydroxypyruvate  (cytosol)
   Genes: 47715_._156_._peg_._1583 or 47715_._156_._peg_._1583

8. D-Glycerate:NAD+ 2-oxidoreductase, EC 1.1.1.26, 1.1.1.29, 1.1.1.81
   NAD + Glycerate <=> NADH + H+ + Hydroxypyruvate  (cytosol)
   Genes: 47715_._156_._peg_._1583 or 47715_._156_._peg_._1583 or 47715_._156_._peg_._1583

9. ATP:L-homoserine O-phosphotransferase, EC 2.7.1.39
   ATP + L-Homoserine <=> ADP + H+ + O-Phospho-L-homoserine  (cytosol)
   Genes: 47715_._156_._peg_._1628

10. O-phospho-L-homoserine phosphate-lyase (adding water;L-threonine-forming), EC 4.2.3.1, 4.2.99.2
   H2O + O-Phospho-L-homoserine => Phosphate + L-Threonine  (cytosol)
   Genes: 47715_._156_._peg_._1627

11. rxn12191, EC 1.1.1.-, 1.1.1.1
   NADP + Choline <=> NADPH + H+ + Betaine aldehyde  (cytosol)
   Genes: 47715_._156_._peg_._2687 or 47715_._156_._peg_._2717

12. choline dehydrogenase, EC 1.1.1.1
   NAD + Choline <=> NADH + H+ + Betaine aldehyde  (cytosol)
   Genes: 47715_._156_._peg_._2687 or 47715_._156_._peg_._2717

13. L-cystathionine cysteine-lyase (deaminating; 2-oxobutanoate-forming), EC 4.4.1.1
   H2O + Cystathionine => NH3 + L-Cysteine + 2-Oxobutyrate  (cytosol)
   Genes: 47715_._156_._peg_._1853 or 47715_._156_._peg_._1854

14. S-Adenosyl-L-methionine:glycine N-methyltransferase, EC 2.1.1.156, 2.1.1.162, 2.1.1.20
   S-Adenosyl-homocysteine + H+ + Sarcosine => S-Adenosyl-L-methionine + Glycine  (cytosol)

15. 5,10-Methylenetetrahydrofolate:glycine hydroxymethyltransferase, EC 2.1.2.1
   H2O + Glycine + 5-10-Methylenetetrahydrofolate <=> L-Serine + Tetrahydrofolate  (cytosol)
   Genes: 47715_._156_._peg_._1262

16. L-serine ammonia-lyase, EC 4.2.1.13, 4.3.1.17, 4.3.1.19
   L-Serine => NH3 + Pyruvate  (cytosol)
   Genes: 47715_._156_._peg_._1307 and 47715_._156_._peg_._1308

17. L-serine hydro-lyase [adding 1-C-(indol-3-yl)glycerol 3-phosphate; L-tryptophan and glyceraldehyde-3-phosphate-forming], EC 4.2.1.20
   L-Serine + Indoleglycerol phosphate => H2O + L-Tryptophan + Glyceraldehyde3-phosphate  (cytosol)
   Genes: 47715_._156_._peg_._1964 and 47715_._156_._peg_._1965

18. S-aminomethyldihydrolipoylprotein:(6S)-tetrahydrofolate aminomethyltransferase (ammonia-forming), EC 2.1.2.10
   Tetrahydrofolate + S-Aminomethyldihydrolipoylprotein => NH3 + 5-10-Methylenetetrahydrofolate + Dihydrolipolprotein  (cytosol)
   Genes: 47715_._156_._peg_._1282 or 47715_._156_._peg_._2374

19. dihydrolipoylprotein:NAD+ oxidoreductase, EC 1.8.1.4
   NAD + Dihydrolipolprotein <=> NADH + H+ + Lipoylprotein  (cytosol)
   Genes: 47715_._156_._peg_._1282 or 47715_._156_._peg_._1282

20. L-Arginine:glycine amidinotransferase, EC 2.1.4.1
   Glycine + L-Arginine <=> Ornithine + Glycocyamine  (cytosol)
   Genes: 47715_._156_._peg_._336

Subsystem: Glycine, serine and threonine metabolism